lane122s000601_bin.4.o (franciscozorrilla/soil_auxo): Cell Envelope Biosynthesis
Organism: an organism or community that the file does not name
45 reactions and 20 genes.
The model file names no subsystems; reactions are grouped by the subsystem or pathway that their identifiers have in BiGG, VMH, KEGG or MetaCyc, so a group may be only a fragment of its pathway.

1. 3-hydroxyacyl-[acyl-carrier-protein] dehydratase (n-C8:0) (3HAD80), EC 2.3.1.-, 2.3.1.85, 2.3.1.86, 4.2.1.58, 4.2.1.59, 4.2.1.61
   (R)-3-Hydroxyoctanoyl-[acyl-carrier protein] → H2O + Trans-Oct-2-enoyl-[acyl-carrier protein]  (cytosol)
   Genes: k141_555077_flag_0_multi_5_0000_len_18622_9

2. Enoyl-[acyl-carrier-protein] reductase (NADH) (n-C8:0) (EAR80x), EC 2.3.1.-
   H+ + NADH + Trans-Oct-2-enoyl-[acyl-carrier protein] → NAD+ + Octanoyl-ACP (n-C8:0ACP)  (cytosol)
   Genes: k141_181938_flag_1_multi_4_2178_len_21253_11

3. Fatty-acyl-ACP hydrolase (FA80ACPHi), EC 3.1.2.21
   H2O + Octanoyl-ACP (n-C8:0ACP) → Acyl carrier protein + H+ + Octanoate (n-C8:0)  (cytosol)

4. Acyl-[acyl-carrier-protein] synthetase  (n-C14:1) (AACPS2), EC 6.2.1.20
   Acyl carrier protein + ATP + Tetradecenoate (n-C14:1) → AMP + Diphosphate + Cis-tetradec-7-enoyl-[acyl-carrier protein] (n-C14:1)  (cytosol)
   Genes: k141_536987_flag_0_multi_5_8007_len_37035_21 or k141_607933_flag_0_multi_4_9954_len_10498_4

5. Acyl-[acyl-carrier-protein] synthetase  (n-C16:1) (AACPS4)
   Acyl carrier protein + ATP + Hexadecenoate (n-C16:1) → AMP + Cis-hexadec-9-enoyl-[acyl-carrier protein] (n-C16:1) + Diphosphate  (cytosol)
   Genes: k141_536987_flag_0_multi_5_8007_len_37035_21 or k141_607933_flag_0_multi_4_9954_len_10498_4

6. Acyl-[acyl-carrier-protein] synthetase  (n-C12:0) (AACPS7), EC 6.2.1.
   Acyl carrier protein + ATP + Dodecanoate (n-C12:0) → AMP + Dodecanoyl-ACP (n-C12:0ACP) + Diphosphate  (cytosol)
   Genes: k141_536987_flag_0_multi_5_8007_len_37035_21 or k141_607933_flag_0_multi_4_9954_len_10498_4

7. Acyl-[acyl-carrier-protein] synthetase  (n-C8:0) (AACPS9), EC 6.2.1.
   Acyl carrier protein + ATP + Octanoate (n-C8:0) → AMP + Octanoyl-ACP (n-C8:0ACP) + Diphosphate  (cytosol)
   Genes: k141_536987_flag_0_multi_5_8007_len_37035_21 or k141_607933_flag_0_multi_4_9954_len_10498_4

8. Enoyl-[acyl-carrier-protein] reductase (NADPH) (n-C8:0) (EAR80y), EC 2.3.1.86
   H+ + NADPH + Trans-Oct-2-enoyl-[acyl-carrier protein] → NADP+ + Octanoyl-ACP (n-C8:0ACP)  (cytosol)
   Genes: k141_181938_flag_1_multi_4_2178_len_21253_11

9. D-alanine-D-alanine ligase (reversible) (ALAALAr), EC 6.3.2.4
   2 D-Alanine + ATP ⇌ ADP + D-Alanyl-D-alanine + H+ + Phosphate  (cytosol)
   Genes: k141_348369_flag_0_multi_4_9931_len_12910_9

10. UDP-N-acetylmuramoyl-L-alanyl-D-glutamyl-meso-2,6-diaminopimeloyl-D-alanyl-D-alanine synthetase (UGMDDS), EC 6.3.2.10
   D-Alanyl-D-alanine + ATP + UDP-N-acetylmuramoyl-L-alanyl-D-gamma-glutamyl-meso-2,6-diaminopimelate → ADP + H+ + Phosphate + UDP-N-acetylmuramoyl-L-alanyl-D-glutamyl-meso-2,6-diaminopimeloyl-D-alanyl-D-alanine  (cytosol)
   Genes: k141_348369_flag_0_multi_4_9931_len_12910_5

11. Phospho-N-acetylmuramoyl-pentapeptide-transferase (meso-2,6-diaminopimelate) (PAPPT3), EC 2.7.8.13
   Undecaprenyl phosphate + UDP-N-acetylmuramoyl-L-alanyl-D-glutamyl-meso-2,6-diaminopimeloyl-D-alanyl-D-alanine → Undecaprenyl-diphospho-N-acetylmuramoyl-L-alanyl-D-glutamyl-meso-2,6-diaminopimeloyl-D-alanyl-D-alanine + UMP  (cytosol)

12. UDP-N-acetylglucosamine-N-acetylmuramyl-(pentapeptide)pyrophosphoryl-undecaprenol N-acetylglucosamine transferase (UAGPT3), EC 2.4.1.227
   UDP-N-acetyl-D-glucosamine + Undecaprenyl-diphospho-N-acetylmuramoyl-L-alanyl-D-glutamyl-meso-2,6-diaminopimeloyl-D-alanyl-D-alanine → H+ + Undecaprenyl-diphospho-N-acetylmuramoyl-(N-acetylglucosamine)-L-ala-D-glu-meso-2,6-diaminopimeloyl-D-ala-D-ala + UDP  (cytosol)
   Genes: k141_161553_flag_0_multi_5_9939_len_9901_5

13. Fatty-acid-CoA ligase (decanoate transport via vectoral Co-A coupling) (FACOAL100t2pp)
   ATP [cytosol] + CoA [cytosol] + Decanoate (n-C10:0) [periplasm] + H+ [periplasm] → AMP [cytosol] + Decanoyl-CoA (n-C10:0CoA) [cytosol] + H+ [cytosol] + Diphosphate [cytosol]
   Genes: k141_356424_flag_1_multi_3_0000_len_22009_2

14. Fatty-acid-CoA thioesterase (decanoate) (FACOAE100), EC 3.1.2.2
   Decanoyl-CoA (n-C10:0CoA) + H2O → CoA + Decanoate (n-C10:0) + H+  (cytosol)
   Genes: k141_106840_flag_1_multi_4_9129_len_11649_3

15. Fatty-acid-CoA ligase (dodecanoate transport via vectoral Co-A coupling) (FACOAL120t2pp)
   ATP [cytosol] + CoA [cytosol] + Dodecanoate (n-C12:0) [periplasm] + H+ [periplasm] → AMP [cytosol] + Dodecanoyl-CoA (n-C12:0CoA) [cytosol] + H+ [cytosol] + Diphosphate [cytosol]
   Genes: k141_356424_flag_1_multi_3_0000_len_22009_2

16. Fatty-acid-CoA thioesterase (dodecanoate) (FACOAE120), EC 3.1.2.2
   Dodecanoyl-CoA (n-C12:0CoA) + H2O → CoA + Dodecanoate (n-C12:0) + H+  (cytosol)
   Genes: k141_106840_flag_1_multi_4_9129_len_11649_3

17. Fatty-acid-CoA ligase (tetradecanoate transport via vectoral Co-A coupling) (FACOAL140t2pp)
   ATP [cytosol] + CoA [cytosol] + H+ [periplasm] + Tetradecanoate (n-C14:0) [periplasm] → AMP [cytosol] + H+ [cytosol] + Diphosphate [cytosol] + Tetradecanoyl-CoA (n-C14:0CoA) [cytosol]
   Genes: k141_356424_flag_1_multi_3_0000_len_22009_2

18. Fatty-acid-CoA thioesterase (tetradecanoate) (FACOAE140), EC 3.1.2.2
   H2O + Tetradecanoyl-CoA (n-C14:0CoA) → CoA + H+ + Tetradecanoate (n-C14:0)  (cytosol)
   Genes: k141_106840_flag_1_multi_4_9129_len_11649_3

19. Fatty-acid-CoA ligase (tetradecenoate transport via vectoral Co-A coupling) (FACOAL141t2pp)
   ATP [cytosol] + CoA [cytosol] + H+ [periplasm] + Tetradecenoate (n-C14:1) [periplasm] → AMP [cytosol] + H+ [cytosol] + Diphosphate [cytosol] + Tetradecenoyl-CoA (n-C14:1CoA) [cytosol]
   Genes: k141_356424_flag_1_multi_3_0000_len_22009_2

20. Fatty-acid-CoA thioesterase (tetradecenoate) (FACOAE141)
   H2O + Tetradecenoyl-CoA (n-C14:1CoA) → CoA + H+ + Tetradecenoate (n-C14:1)  (cytosol)
   Genes: k141_106840_flag_1_multi_4_9129_len_11649_3

21. Fatty-acid-CoA ligase (hexadecanoate transport via vectoral Co-A coupling) (FACOAL160t2pp)
   ATP [cytosol] + CoA [cytosol] + H+ [periplasm] + Hexadecanoate (n-C16:0) [periplasm] → AMP [cytosol] + H+ [cytosol] + Palmitoyl-CoA (n-C16:0CoA) [cytosol] + Diphosphate [cytosol]
   Genes: k141_356424_flag_1_multi_3_0000_len_22009_2

22. Fatty-acid-CoA thioesterase (hexadecanoate) (FACOAE160), EC 3.1.2.2, 3.1.2.22
   H2O + Palmitoyl-CoA (n-C16:0CoA) → CoA + H+ + Hexadecanoate (n-C16:0)  (cytosol)
   Genes: k141_106840_flag_1_multi_4_9129_len_11649_3

23. Fatty-acid-CoA ligase (hexadecenoate transport via vectoral Co-A coupling) (FACOAL161t2pp)
   ATP [cytosol] + CoA [cytosol] + H+ [periplasm] + Hexadecenoate (n-C16:1) [periplasm] → AMP [cytosol] + H+ [cytosol] + Hexadecenoyl-CoA (n-C16:1CoA) [cytosol] + Diphosphate [cytosol]
   Genes: k141_356424_flag_1_multi_3_0000_len_22009_2

24. Fatty-acid-CoA thioesterase (hexadecenoate) (FACOAE161)
   H2O + Hexadecenoyl-CoA (n-C16:1CoA) → CoA + H+ + Hexadecenoate (n-C16:1)  (cytosol)
   Genes: k141_106840_flag_1_multi_4_9129_len_11649_3

25. Fatty-acid-CoA ligase (octadecanoate transport via vectoral Co-A coupling) (FACOAL180t2pp)
   ATP [cytosol] + CoA [cytosol] + H+ [periplasm] + Octadecanoate (n-C18:0) [periplasm] → AMP [cytosol] + H+ [cytosol] + Diphosphate [cytosol] + Stearoyl-CoA (n-C18:0CoA) [cytosol]
   Genes: k141_356424_flag_1_multi_3_0000_len_22009_2

26. Fatty-acid-CoA thioesterase (octadecanoate) (FACOAE180), EC 3.1.2.2
   H2O + Stearoyl-CoA (n-C18:0CoA) → CoA + H+ + Octadecanoate (n-C18:0)  (cytosol)
   Genes: k141_106840_flag_1_multi_4_9129_len_11649_3

27. Fatty-acid-CoA ligase (octadecenoate transport via vectoral Co-A coupling) (FACOAL181t2pp)
   ATP [cytosol] + CoA [cytosol] + H+ [periplasm] + Octadecenoate (n-C18:1) [periplasm] → AMP [cytosol] + H+ [cytosol] + Octadecenoyl-CoA (n-C18:1CoA) [cytosol] + Diphosphate [cytosol]
   Genes: k141_356424_flag_1_multi_3_0000_len_22009_2

28. Fatty-acid-CoA thioesterase (octadecenoate) (FACOAE181)
   H2O + Octadecenoyl-CoA (n-C18:1CoA) → CoA + H+ + Octadecenoate (n-C18:1)  (cytosol)
   Genes: k141_106840_flag_1_multi_4_9129_len_11649_3

29. Fatty-acid-CoA ligase (hexanoate transport via vectoral Co-A coupling) (FACOAL60t2pp)
   ATP [cytosol] + CoA [cytosol] + H+ [periplasm] + Hexanoate (n-C6:0) [periplasm] → AMP [cytosol] + H+ [cytosol] + Hexanoyl-CoA (n-C6:0CoA) [cytosol] + Diphosphate [cytosol]
   Genes: k141_356424_flag_1_multi_3_0000_len_22009_2

30. Fatty-acid-CoA thioesterase (hexanoate) (FACOAE60)
   H2O + Hexanoyl-CoA (n-C6:0CoA) → CoA + H+ + Hexanoate (n-C6:0)  (cytosol)
   Genes: k141_106840_flag_1_multi_4_9129_len_11649_3

31. Fatty-acid-CoA ligase (octanoate transport via vectoral Co-A coupling) (FACOAL80t2pp)
   ATP [cytosol] + CoA [cytosol] + H+ [periplasm] + Octanoate (n-C8:0) [periplasm] → AMP [cytosol] + H+ [cytosol] + Octanoyl-CoA (n-C8:0CoA) [cytosol] + Diphosphate [cytosol]
   Genes: k141_356424_flag_1_multi_3_0000_len_22009_2

32. Fatty-acid-CoA thioesterase (octanoate) (FACOAE80)
   H2O + Octanoyl-CoA (n-C8:0CoA) → CoA + H+ + Octanoate (n-C8:0)  (cytosol)
   Genes: k141_106840_flag_1_multi_4_9129_len_11649_3

33. Glucosamine-1-phosphate N-acetyltransferase (G1PACT), EC 2.3.1.157, 2.3.1.4
   Acetyl-CoA + D-Glucosamine 1-phosphate → N-Acetyl-D-glucosamine 1-phosphate + CoA + H+  (cytosol)
   Genes: k141_599545_flag_1_multi_6_0000_len_3714_3

34. UDP-N-acetylglucosamine diphosphorylase (UAGDP), EC 2.7.7.23
   N-Acetyl-D-glucosamine 1-phosphate + H+ + UTP → Diphosphate + UDP-N-acetyl-D-glucosamine  (cytosol)
   Genes: k141_599545_flag_1_multi_6_0000_len_3714_3

35. UDP-N-acetylglucosamine 1-carboxyvinyltransferase (UAGCVT), EC 2.5.1.7
   Phosphoenolpyruvate + UDP-N-acetyl-D-glucosamine → Phosphate + UDP-N-acetyl-3-O-(1-carboxyvinyl)-D-glucosamine  (cytosol)
   Genes: k141_439429_flag_0_multi_5_9955_len_13342_4

36. UDP-N-acetylenolpyruvoylglucosamine reductase (UAPGR), EC 1.3.1.98
   H+ + NADPH + UDP-N-acetyl-3-O-(1-carboxyvinyl)-D-glucosamine → NADP+ + UDP-N-acetylmuramate  (cytosol)

37. UDP-N-acetylmuramoyl-L-alanine synthetase (UAMAS), EC 6.3.2.8
   L-Alanine + ATP + UDP-N-acetylmuramate → ADP + H+ + Phosphate + UDP-N-acetylmuramoyl-L-alanine  (cytosol)
   Genes: k141_348369_flag_0_multi_4_9931_len_12910_8

38. UDP-N-acetylmuramoyl-L-alanyl-D-glutamate synthetase (UAMAGS), EC 6.3.2.9
   ATP + D-Glutamate + UDP-N-acetylmuramoyl-L-alanine → ADP + H+ + Phosphate + UDP-N-acetylmuramoyl-L-alanyl-D-glutamate  (cytosol)
   Genes: k141_527080_flag_0_multi_4_9949_len_19075_10

39. UDP-N-acetylmuramoyl-L-alanyl-D-glutamyl-meso-2,6-diaminopimelate synthetase (UAAGDS), EC 6.3.2.13
   Meso-2,6-Diaminoheptanedioate + ATP + UDP-N-acetylmuramoyl-L-alanyl-D-glutamate → ADP + H+ + Phosphate + UDP-N-acetylmuramoyl-L-alanyl-D-gamma-glutamyl-meso-2,6-diaminopimelate  (cytosol)

40. Glutamine-fructose-6-phosphate transaminase (GF6PTA), EC 2.6.1.16
   D-Fructose 6-phosphate + L-Glutamine → D-Glucosamine 6-phosphate + L-Glutamate  (cytosol)
   Genes: k141_492052_flag_1_multi_4_3055_len_7329_7 or k141_62412_flag_0_multi_3_9282_len_6078_4

41. Phosphoglucosamine mutase (PGAMT), EC 5.4.2.10
   D-Glucosamine 1-phosphate ⇌ D-Glucosamine 6-phosphate  (cytosol)
   Genes: k141_407334_flag_1_multi_3_9790_len_16114_6

42. Myo-inositol 1-phosphatase (MI1PP), EC 3.1.3.25
   H2O + 1D-myo-Inositol 1-phosphate → Myo-Inositol + Phosphate  (cytosol)
   Genes: k141_296566_flag_1_multi_4_6789_len_13655_11

43. Undecaprenyl-diphosphatase (UDCPDP)
   H2O + Undecaprenyl diphosphate → H+ + Phosphate + Undecaprenyl phosphate  (cytosol)
   Genes: k141_37085_flag_1_multi_4_9071_len_14091_3

44. GDP-mannose phyrophosphatase (GDPMNP), EC 3.6.1.-, 3.6.1.21
   GDP-D-mannose + H2O → GMP + 2 H+ + D-Mannose 1-phosphate  (cytosol)
   Genes: k141_428621_flag_1_multi_5_0000_len_8748_2

45. Mannose-1-phosphate guanylyltransferase (GDP) (MAN1PT2), EC 2.7.7.22
   GDP + H+ + D-Mannose 1-phosphate → GDP-D-mannose + Phosphate  (cytosol)
   Genes: k141_439429_flag_0_multi_5_9955_len_13342_17

Genes: k141_555077_flag_0_multi_5_0000_len_18622_9, k141_536987_flag_0_multi_5_8007_len_37035_21, k141_607933_flag_0_multi_4_9954_len_10498_4, k141_348369_flag_0_multi_4_9931_len_12910_9, k141_181938_flag_1_multi_4_2178_len_21253_11, k141_106840_flag_1_multi_4_9129_len_11649_3, k141_356424_flag_1_multi_3_0000_len_22009_2, k141_599545_flag_1_multi_6_0000_len_3714_3, k141_428621_flag_1_multi_5_0000_len_8748_2, k141_492052_flag_1_multi_4_3055_len_7329_7, k141_62412_flag_0_multi_3_9282_len_6078_4, k141_439429_flag_0_multi_5_9955_len_13342_17, k141_296566_flag_1_multi_4_6789_len_13655_11, k141_407334_flag_1_multi_3_9790_len_16114_6, k141_439429_flag_0_multi_5_9955_len_13342_4, k141_161553_flag_0_multi_5_9939_len_9901_5, k141_527080_flag_0_multi_4_9949_len_19075_10, k141_348369_flag_0_multi_4_9931_len_12910_8, k141_37085_flag_1_multi_4_9071_len_14091_3, k141_348369_flag_0_multi_4_9931_len_12910_5